Cationic antimicrobial peptide (CAMP) resistance - Streptococcus suis GZ1 (serotype 2)
KEGG pathway ssw01503
Organism: Streptococcus suis GZ1 (serotype 2) (Prokaryotes > Bacteria > Bacilli > Streptococcus)
Derived from the reference map by orthology, which does not show that the pathway is active here.
Class: Human Diseases > Drug resistance: antimicrobial

## Interactions and regulation (reference wiring, genes placed by orthology)
  SSGZ1_0632 [dltD] binds SSGZ1_0630 [dltB].
  SSGZ1_0631 [dltC] binds D-Alanine.

## Genes
  SSGZ1_1146: Cell wall hydrolase/autolysin [K01448; EC 3.5.1.28]
  SSGZ1_1986: Serine protease [K04771; EC 3.4.21.107]
  SSGZ1_1195: Peptidylprolyl isomerase [K03767; EC 5.2.1.8]
  SSGZ1_0629: Amino acid adenylation: D-alanine-activating enzyme [K03367; EC 6.1.1.13]
  SSGZ1_0630: Membrane bound O-acyl transferase, MBOAT [K03739]
  SSGZ1_0631: D-alanyl carrier protein [K14188; EC 6.1.1.13]
  SSGZ1_0632: putative extramembranal protein, DltD protein [K03740]
